Glutamate metabolism in Saccharomyces cerevisiae S288C
Subsystem of iAZ900 (updated from PMID: 21190580 with breaking some cycles) (auz107/DS_Lab), a genome-scale metabolic model of Saccharomyces cerevisiae S288C. It holds 20 reactions and 18 genes.

- 1 Pyrroline 5 carboxylate + 2 H2O + NAD+ → L Glutamate + H + Nicotinamide adenine dinucleotide reduced in the mitochondria. 1 pyrroline 5 carboxylate dehydrogenase mitochondrial (EC 1.5.1.12), no gene assigned.
- D Glucosamine 1 phosphate ⇌ D Glucosamine 6 phosphate in the cytosol. phosphoglucosamine mutase (EC 5.4.2.10), encoded by PCM1 [YEL058W].
- Acetyl CoA + D Glucosamine 6 phosphate ⇌ N Acetyl D glucosamine 6 phosphate + CoA + H in the cytosol. N acetylglucosamine 6 phosphate synthase (EC 2.3.1.4), encoded by GNA1 [YFL017C].
- N Acetyl D glucosamine 6 phosphate ⇌ N Acetyl D glucosamine 1 phosphate in the cytosol. phosphoacetylglucosamine mutase (EC 5.4.2.3), encoded by PCM1 [YEL058W].
- N Acetyl D glucosamine 1 phosphate + H + UTP ⇌ Diphosphate + UDP N acetyl D galactosamine in the cytosol. UDP N acetylglucosamine diphosphorylase (EC 2.7.7.23), encoded by QRI1 [YDL103C].
- UDP N acetyl D galactosamine → Birth Scar Chitin monomer + H + UDP in the cytosol. birth scar chitin synthase (EC 2.4.1.16), encoded by CHS1 [YNL192W].
- UDP N acetyl D galactosamine → Ring Chitin monomer + H + UDP in the cytosol. ring chitin synthase (EC 2.4.1.16), encoded by CHS3 [YBR023C].
- Ring Chitin monomer + Primary Septum Chitin monomer → Chitin monomer in the cytosol. hypothetical chitin synthase, no gene assigned.
- Chitin monomer + H2O → Acetate + Chitosan + H in the cytosol. chitin deacetylase (EC 3.5.1.41), encoded by CDA1 [YLR307W] or CDA2 [YLR308W].
- UDP N acetyl D galactosamine → Primary Septum Chitin monomer + H + UDP in the cytosol. septum chitin synthase (EC 2.4.1.16), encoded by CHS2 [YBR038W].
- D Glucosamine 6 phosphate + H2O → D Fructose 6 phosphate + Ammonium in the cytosol. glucosamine 6 phosphate deaminase (EC 3.5.99.6), no gene assigned.
- L Glutamate 5 semialdehyde + H2O + NADP+ → L Glutamate + 2 H + Nicotinamide adenine dinucleotide phosphate reduced in the mitochondria. D1 pyrroline 5 carboxylate dehydrogenase mitochondrial (EC 1.5.1.12), encoded by PUT2 [YHR037W].
- 4 Aminobutanoate + 2 Oxoglutarate → L Glutamate + Succinic semialdehyde in the cytosol. 4 aminobutyrate transaminase (EC 2.6.1.19), encoded by UGA1 [YGR019W].
- L Glutamate + H → 4 Aminobutanoate + CO2 in the cytosol. Glutamate Decarboxylase (EC 4.1.1.15), encoded by GAD1 [YMR250W].
- L Glutamate + H2O + NAD+ → 2 Oxoglutarate + H + Nicotinamide adenine dinucleotide reduced + Ammonium in the cytosol. glutamate dehydrogenase NAD (EC 1.4.1.2), encoded by GDH2 [YDL215C].
- 2 Oxoglutarate + H + Nicotinamide adenine dinucleotide phosphate reduced + Ammonium → L Glutamate + H2O + NADP+ in the cytosol. glutamate dehydrogenase NADP (EC 1.4.1.4), encoded by GDH1 [YOR375C] or GDH3 [YAL062W].
- 2 Oxoglutarate + L Glutamine + H + Nicotinamide adenine dinucleotide reduced → 2 L Glutamate + NAD+ in the cytosol. glutamate synthase NADH2 (EC 1.4.1.14), encoded by GLT1 [YDL171C].
- H2O + NADP+ + Succinic semialdehyde → 2 H + Nicotinamide adenine dinucleotide phosphate reduced + Succinate in the cytosol. succinate semialdehyde dehydrogenase NADP (EC 1.2.1.16), encoded by UGA2 [YBR006W].
- Oxidized glutathione + H + Nicotinamide adenine dinucleotide phosphate reduced → 2 Reduced glutathione + NADP+ in the mitochondria. glutathione oxidoreductase (EC 1.8.1.7), encoded by GLR1 [YPL091W] and GRX5 [YPL059W].
- 2 Reduced glutathione + Hydrogen peroxide ⇌ Oxidized glutathione + 2 H2O in the mitochondria. glutathione peroxidase mitochondria (EC 1.11.1.9), encoded by GRX5 [YPL059W].